One subsystem of Path2Models BMID000000141746, a genome-scale metabolic model of Rickettsia prowazekii str. GvV257: 10 reactions and 5 genes.
The model assigns no subsystems; reactions are grouped by the KEGG pathway of their KEGG reaction, so a group may be only a fragment of its pathway. Arrows are two-way because the pipeline did not curate directions.

1. Biotinyl-5'-AMP:apo-[carboxylase] ligase (AMP-forming), EC 6.3.4.10, 6.3.4.11, 6.3.4.15, 6.3.4.9
   H(+) + AMP + Holo-[carboxylase] ⇌ biotinyl-5'-AMP + Apo-[carboxylase]  (intracellular)
   Genes: MA5_03920
   KEGG R05145

2. biotin:CoA ligase (AMP-forming), EC 6.2.1.11, 6.3.4.10, 6.3.4.11, 6.3.4.15, 6.3.4.9
   H(+) + ATP + biotin ⇌ diphosphate(3-) + biotinyl-5'-AMP  (intracellular)
   Genes: MA5_03920
   KEGG R01074

3. 3-hydroxyglutaryl-[acp]-methyl-ester:NADP+ oxidoreductase, EC 1.1.1.100
   H(+) + NADPH + 3-Ketoglutaryl-[acp] methyl ester ⇌ NADP(+) + 3-Hydroxyglutaryl-[acp] methyl ester  (intracellular)
   Genes: MA5_00775
   KEGG R10116

4. 3-hydroxyglutaryl-[acp]-methyl-ester hydro-lyase, EC 4.2.1.59
   H2O + Enoylglutaryl-[acp] methyl ester ⇌ 3-Hydroxyglutaryl-[acp] methyl ester  (intracellular)
   Genes: MA5_01405
   KEGG R10117

5. glutaryl-[acp]-methyl-ester:NADP+ oxidoreductase, EC 1.3.1.10
   H(+) + NADPH + Enoylglutaryl-[acp] methyl ester ⇌ NADP(+) + Glutaryl-[acp] methyl ester  (intracellular)
   Genes: MA5_03135
   KEGG R10118

6. glutaryl-[acp]-methyl-ester:malonyl-[acyl-carrier protein] C-acyltransferase (decarboxylating), EC 2.3.1.179, 2.3.1.41
   CO(2) + holo-[acyl-carrier protein] + 3-Ketopimeloyl-[acp] methyl ester ⇌ carboxyacetyl-[acyl-carrier protein] + Glutaryl-[acp] methyl ester  (intracellular)
   Genes: MA5_00785
   KEGG R10119

7. malonyl-[acyl-carrier protein]-methyl-ester:malonyl-[acyl-carrier protein] C-acyltransferase, EC 2.3.1.179, 2.3.1.41
   CO(2) + holo-[acyl-carrier protein] + 3-Ketoglutaryl-[acp] methyl ester ⇌ carboxyacetyl-[acyl-carrier protein] + Malonyl-[acp] methyl ester  (intracellular)
   Genes: MA5_00785
   KEGG R10115

8. 3-hydroxypimeloyl-[acp]-methyl-ester:NADP+ oxidoreductase, EC 1.1.1.100
   H(+) + NADPH + 3-Ketopimeloyl-[acp] methyl ester ⇌ NADP(+) + 3-Hydroxypimeloyl-[acp] methyl ester  (intracellular)
   Genes: MA5_00775
   KEGG R10120

9. 3-hydroxypimeloyl-[acp]-methyl-ester hydro-lyase, EC 4.2.1.59
   H2O + Enoylpimeloyl-[acp] methyl ester ⇌ 3-Hydroxypimeloyl-[acp] methyl ester  (intracellular)
   Genes: MA5_01405
   KEGG R10121

10. pimelyl-[acyl-carrier protein]-methyl-ester:NADP+ oxidoreductase, EC 1.3.1.10
   H(+) + NADPH + Enoylpimeloyl-[acp] methyl ester ⇌ Pimelyl-[acyl-carrier protein] methyl ester + NADP(+)  (intracellular)
   Genes: MA5_03135
   KEGG R10122

Genes: MA5_03920, MA5_00775, MA5_01405, MA5_03135, MA5_00785

Subsystem: Biotin metabolism